# Nucleotide metabolism - Candidatus Megaera polyxenophila
KEGG pathway mpoy01232
Organism: Candidatus Megaera polyxenophila (Prokaryotes > Bacteria > Alphaproteobacteria > Megaera)
Projected from a reference pathway through KEGG orthologs, so not all of it need apply to this organism.
Only part of this genome's gene assignments is listed here.
Class: Pathway map

[Reactions]
- dTMP => dTDP. ATP + dTMP <=> ADP + dTDP (R02094, EC 2.7.4.9). Catalysed by dTMP kinase: tmk (N3Z16_00615).
- dUMP => dUDP. ATP + dUMP <=> ADP + dUDP (R02098, EC 2.7.4.9). Catalysed by dTMP kinase: tmk.
